Lactobacillus salivarius strain CCuG45735 (Tjmoutinho/Lactobacillus): Glycerolipid metabolism
Organism: Ligilactobacillus salivarius
4 reactions and 8 genes.
The model file names no subsystems; reactions are grouped by the subsystem or pathway that their identifiers have in BiGG, VMH, KEGG or MetaCyc, so a group may be only a fragment of its pathway.

1. glycerol:NAD+ 2-oxidoreductase, EC 1.1.1.6
   NAD + Glycerol <-> NADH + H+ + Glycerone  (cytosol)
   Genes: 1624__SBML_DOT?SBML_DOT__peg_._922 or 1624__SBML_DOT?SBML_DOT__peg_._922

2. ATP:glycerone phosphotransferase, EC 2.7.1.29
   ATP + Glycerone <-> ADP + H+ + Glycerone-phosphate  (cytosol)
   Genes: 1624__SBML_DOT?SBML_DOT__peg_._1378

3. ATP:glycerol 3-phosphotransferase, EC 2.7.1.30
   ATP + Glycerol <-> ADP + H+ + Glycerol-3-phosphate  (cytosol)
   Genes: 1624__SBML_DOT?SBML_DOT__peg_._1639

4. Glycerol:NAD+ oxidoreductase, EC 1.1.1.-, 1.1.1.1, 1.1.1.21
   NAD + Glycerol <-> NADH + H+ + D-Glyceraldehyde  (cytosol)
   Genes: 1624__SBML_DOT?SBML_DOT__peg_._1250 or 1624__SBML_DOT?SBML_DOT__peg_._1251 or 1624__SBML_DOT?SBML_DOT__peg_._1576 or 1624__SBML_DOT?SBML_DOT__peg_._1751 or 1624__SBML_DOT?SBML_DOT__peg_._1860

Genes: 1624__SBML_DOT?SBML_DOT__peg_._922, 1624__SBML_DOT?SBML_DOT__peg_._1639, 1624__SBML_DOT?SBML_DOT__peg_._1250, 1624__SBML_DOT?SBML_DOT__peg_._1251, 1624__SBML_DOT?SBML_DOT__peg_._1576, 1624__SBML_DOT?SBML_DOT__peg_._1751, 1624__SBML_DOT?SBML_DOT__peg_._1860, 1624__SBML_DOT?SBML_DOT__peg_._1378